bin50.mdl (vicru93/Community-scale-metabolic-modelling-in-AD): Streptomycin biosynthesis
Organism: an organism or community that the file does not name
5 reactions and 12 genes.
The model file names no subsystems; reactions are grouped by the subsystem or pathway that their identifiers have in BiGG, VMH, KEGG or MetaCyc, so a group may be only a fragment of its pathway.

1. dTTP:alpha-D-glucose-1-phosphate thymidylyltransferase (rxn01675_c0), EC 2.7.7.24
   Glucose-1-phosphate + TTP → PPi + dTDPglucose  (cytosol)
   Genes: bin50_SPAdes_re-assembly_contigs.fa_assembly.RAST.CDS.147 and bin50_SPAdes_re-assembly_contigs.fa_assembly.RAST.CDS.147_mRNA

2. dTDPglucose 4,6-hydro-lyase (rxn01997_c0), EC 4.2.1.46
   dTDPglucose → H2O + dTDP-4-oxo-6-deoxy-D-glucose  (cytosol)
   Genes: bin50_SPAdes_re-assembly_contigs.fa_assembly.RAST.CDS.1005_mRNA and bin50_SPAdes_re-assembly_contigs.fa_assembly.RAST.CDS.1005 and bin50_SPAdes_re-assembly_contigs.fa_assembly.RAST.CDS.149_mRNA and bin50_SPAdes_re-assembly_contigs.fa_assembly.RAST.CDS.149

3. dTDP-4-dehydro-6-deoxy-D-glucose 3,5-epimerase (rxn02000_c0), EC 5.1.3.13
   dTDP-4-oxo-6-deoxy-D-glucose ⇌ dTDP-4-oxo-L-rhamnose  (cytosol)
   Genes: bin50_SPAdes_re-assembly_contigs.fa_assembly.RAST.CDS.148_mRNA and bin50_SPAdes_re-assembly_contigs.fa_assembly.RAST.CDS.148

4. dTDP-6-deoxy-L-mannose:NADP+ 4-oxidoreductase (rxn02003_c0), EC 1.1.1.133
   NADP + dTDP-rhamnose ⇌ NADPH + H+ + dTDP-4-oxo-L-rhamnose  (cytosol)
   Genes: bin50_SPAdes_re-assembly_contigs.fa_assembly.RAST.CDS.140 and bin50_SPAdes_re-assembly_contigs.fa_assembly.RAST.CDS.140_mRNA

5. 1D-myo-inositol-3-phosphate lyase (isomerizing) (rxn05072_c0), EC 5.5.1.4
   D-glucose-6-phosphate ⇌ Inositol 3-phosphate  (cytosol)
   Genes: bin50_SPAdes_re-assembly_contigs.fa_assembly.RAST.CDS.276_mRNA and bin50_SPAdes_re-assembly_contigs.fa_assembly.RAST.CDS.276